# De Novo Triacylglycerol Biosynthesis TG(15:0/20:4(5Z,8Z,11Z,14Z)/20:4(5Z,8Z,11Z,14Z)) (SMP0089056, PW090075)

Organism: Rattus norvegicus
Category: Metabolic

## Description
A triglyceride (TG, triacylglycerol, TAG, or triacylglyceride) is an ester derived from glycerol and three fatty acids. Triglycerides are the main constituents of body fat in humans and other animals, as well as vegetable fat. They are also present in the blood to enable the bidirectional transference of adipose fat and blood glucose from the liver, and are a major component of human skin oils (Wikipedia). De novo biosynthesis of triglycerides is also known as the phosphatidic acid pathway, and it is mainly associated with the liver and adipose tissue. All membrane-localized enzymes are coloured dark green in the image. First, dihydroxyacetone phosphate (or glycerone phosphate) from glycolysis is used by the cytosolic enzyme glycerol-3-phosphate dehydrogenase [NAD(+)] to synthesize sn-glycerol 3-phosphate. Second, the mitochondrial outer membrane enzyme glycerol-3-phosphate acyltransferase esterifies an acyl-group to the sn-1 position of sn-glycerol 3-phosphate to form 1-acyl-sn-glycerol 3-phosphate (lysophosphatidic acid or LPA). The next three steps are localized to the endoplasmic reticulum membrane. The enzyme 1-acyl-sn-glycerol-3-phosphate acyltransferase converts LPA into phosphatidic acid (1,2-diacyl-sn-glycerol 3-phosphate) by esterifying an acyl-group to the sn-2 position of the glycerol backbone. Next, magnesium-dependent phosphatidate phosphatase catalyzes the conversion of phosphatidic acid into diacylglycerol. Last, the enzyme diacylglycerol O-acyltransferase synthesizes triacylglycerol from diacylglycerol and a fatty acyl-CoA.

## Proteins
Glycerol-3-phosphate dehydrogenase [NAD(+)] (Gpd1l, D3ZAP9); Glycerol-3-phosphate acyltransferase 2, mitochondrial (Gpat2, D3ZI76); 1-acylglycerol-3-phosphate O-acyltransferase 1; Lipin 2; Diacylglycerol O-acyltransferase 1 (Dgat1, Q9ERM3)

## Metabolites
Arachidonyl-CoA; Coenzyme A; DG(15:0/20:4(5Z,8Z,11Z,14Z)/0:0); Dihydroxyacetone phosphate; Glycerol 3-phosphate; Hydrogen Ion; LPA(15:0/0:0); NAD; NADH; PA(15:0/20:4(5Z,8Z,11Z,14Z)); Pentadecanoyl-CoA; Phosphate; TG(15:0/20:4(5Z,8Z,11Z,14Z)/20:4(5Z,8Z,11Z,14Z)); Water

## Steps
1. NADH + Dihydroxyacetone phosphate + Hydrogen Ion => NAD + Glycerol 3-phosphate; enzyme: Glycerol-3-phosphate dehydrogenase [NAD(+)], cytoplasmic (Gpd1l)
2. Pentadecanoyl-CoA + Glycerol 3-phosphate => Coenzyme A + LPA(15:0/0:0); enzyme: Glycerol-3-phosphate acyltransferase 2, mitochondrial (Gpat2)
3. Transport: LPA(15:0/0:0) [Mitochondrial Outer Membrane] => LPA(15:0/0:0) [Endoplasmic Reticulum Membrane]
4. Arachidonyl-CoA + LPA(15:0/0:0) => Coenzyme A + PA(15:0/20:4(5Z,8Z,11Z,14Z)); enzyme: 1-acylglycerol-3-phosphate O-acyltransferase 1
5. Water + PA(15:0/20:4(5Z,8Z,11Z,14Z)) => DG(15:0/20:4(5Z,8Z,11Z,14Z)/0:0) + Phosphate; enzyme: Lipin 2
6. DG(15:0/20:4(5Z,8Z,11Z,14Z)/0:0) + Arachidonyl-CoA => Coenzyme A + TG(15:0/20:4(5Z,8Z,11Z,14Z)/20:4(5Z,8Z,11Z,14Z)); enzyme: Diacylglycerol O-acyltransferase (Dgat1)

## Linked pathways
Glycolysis via Dihydroxyacetone phosphate